E. coli iJR904 (bioasp/meneco-pp): Nucleotide Salvage Pathway
Organism: an organism or community that the file does not name
69 reactions.
The model file names no subsystems; reactions are grouped by the subsystem or pathway that their identifiers have in BiGG, VMH, KEGG or MetaCyc, so a group may be only a fragment of its pathway.

1. Adenylate kinase (ADK1), EC 2.7.4.3
   AMP C10H12N5O7P + ATP C10H12N5O13P3 <-> 2 ADP C10H12N5O10P2  (cytosol)

2. Adentylate kinase (GTP) (ADK3), EC 2.7.4.10, 2.7.4.4
   AMP C10H12N5O7P + GTP C10H12N5O14P3 <-> ADP C10H12N5O10P2 + GDP C10H12N5O11P2  (cytosol)

3. Adentylate kinase (ITP) (ADK4)
   AMP C10H12N5O7P + ITP C10H11N4O14P3 <-> ADP C10H12N5O10P2 + IDP C10H11N4O11P2  (cytosol)

4. Adenylate cyclase (ADNCYC), EC 4.6.1.1
   ATP C10H12N5O13P3 -> CAMP C10H11N5O6P + Diphosphate  (cytosol)

5. AMP nucleosidase (AMPN), EC 3.2.2.4
   AMP C10H12N5O7P + H2O -> Alpha-D-Ribose 5-phosphate + Adenine  (cytosol)

6. Adenine deaminase (ADD), EC 3.5.4.2
   Adenine + H2O + H+ -> Hypoxanthine + Ammonium  (cytosol)

7. Hypoxanthine phosphoribosyltransferase (Hypoxanthine) (HXPRT), EC 2.4.2.8
   Hypoxanthine + 5-Phospho-alpha-D-ribose 1-diphosphate -> IMP C10H11N4O8P + Diphosphate  (cytosol)

8. 5'-nucleotidase (IMP) (NTD11), EC 3.1.3.5, 3.1.3.99
   H2O + IMP C10H11N4O8P -> Inosine + Phosphate  (cytosol)

9. Insosine kinase (INSK), EC 2.7.1.73
   ATP C10H12N5O13P3 + Inosine -> IMP C10H11N4O8P + ADP C10H12N5O10P2 + H+  (cytosol)

10. Purine-nucleoside phosphorylase (Inosine) (PUNP5), EC 2.4.2.1, 2.4.2.15
   Inosine + Phosphate <-> Hypoxanthine + Alpha-D-Ribose 1-phosphate  (cytosol)

11. Purine-nucleoside phosphorylase (Adenosine) (PUNP1), EC 2.4.2.1
   Adenosine + Phosphate <-> Alpha-D-Ribose 1-phosphate + Adenine  (cytosol)

12. Purine-nucleoside phosphorylase (Guanosine) (PUNP3), EC 2.4.2.1, 2.4.2.15
   Guanosine + Phosphate <-> Alpha-D-Ribose 1-phosphate + Guanine  (cytosol)

13. Guanine deaminase (GUAD), EC 3.5.4.3
   Guanine + H2O + H+ -> Xanthine + Ammonium  (cytosol)

14. Xanthine phosphoribosyltransferase (XPPT), EC 2.4.2.22, 2.4.2.8
   5-Phospho-alpha-D-ribose 1-diphosphate + Xanthine -> Diphosphate + Xanthosine 5'-phosphate  (cytosol)

15. 5'-nucleotidase (XMP) (NTD10), EC 3.1.3.5
   H2O + Xanthosine 5'-phosphate -> Xanthosine + Phosphate  (cytosol)

16. Guanine phosphoribosyltransferase (GUAPRT), EC 2.4.2.22, 2.4.2.7, 2.4.2.8
   Guanine + 5-Phospho-alpha-D-ribose 1-diphosphate -> GMP C10H12N5O8P + Diphosphate  (cytosol)

17. Guanylate kinase (GMP:ATP) (GK1), EC 2.7.4.8
   ATP C10H12N5O13P3 + GMP C10H12N5O8P <-> ADP C10H12N5O10P2 + GDP C10H12N5O11P2  (cytosol)

18. Purine-nucleoside phosphorylase (Deoxyguanosine) (PUNP4), EC 2.4.2.1, 2.4.2.4
   Deoxyguanosine + Phosphate <-> Guanine + 2-Deoxy-D-ribose 1-phosphate  (cytosol)

19. Deoxyuridine phosphorylase (DURIPP), EC 2.4.2.1, 2.4.2.2, 2.4.2.3
   Deoxyuridine + Phosphate <-> Uracil + 2-Deoxy-D-ribose 1-phosphate  (cytosol)

20. Pyrimidine-nucleoside phosphorylase (uracil) (PYNP2r), EC 2.4.2.2, 2.4.2.3
   Phosphate + Uridine <-> Alpha-D-Ribose 1-phosphate + Uracil  (cytosol)

21. Uracil phosphoribosyltransferase (UPPRT), EC 2.4.2.9
   5-Phospho-alpha-D-ribose 1-diphosphate + Uracil -> UMP C9H11N2O9P + Diphosphate  (cytosol)

22. 5'-nucleotidase (UMP) (NTD2), EC 3.1.3.5
   H2O + UMP C9H11N2O9P -> Uridine + Phosphate  (cytosol)

23. UMP kinase (UMPK), EC 2.7.4.14, 2.7.4.22, 2.7.4.4
   ATP C10H12N5O13P3 + UMP C9H11N2O9P <-> ADP C10H12N5O10P2 + UDP C9H11N2O12P2  (cytosol)

24. Nucleoside-diphosphate kinase (ATP:UDP) (NDPK2), EC 2.7.4.6
   ATP C10H12N5O13P3 + UDP C9H11N2O12P2 <-> ADP C10H12N5O10P2 + UTP C9H11N2O15P3  (cytosol)

25. Ribonucleoside triphosphate reductase  UTP (RNTR4), EC 1.17.4.2
   Reduced thioredoxin + UTP C9H11N2O15P3 -> H2O + Oxidized thioredoxin + DUTP C9H11N2O14P3  (cytosol)

26. DUTP diphosphatase (DUTPDP), EC 3.6.1.-, 3.6.1.23, 3.6.1.9
   DUTP C9H11N2O14P3 + H2O -> DUMP C9H11N2O8P + H+ + Diphosphate  (cytosol)

27. 5'-nucleotidase (dUMP) (NTD1), EC 3.1.3.5, 3.1.3.89
   DUMP C9H11N2O8P + H2O -> Phosphate + Deoxyuridine  (cytosol)

28. Uridylate kinase (dUMP) (URIDK2r), EC 2.7.4.13, 2.7.4.4, 2.7.4.9
   ATP C10H12N5O13P3 + DUMP C9H11N2O8P <-> ADP C10H12N5O10P2 + DUDP C9H11N2O11P2  (cytosol)

29. Nucleoside-diphosphate kinase (ATP:dUDP) (NDPK6), EC 2.7.4.6
   ATP C10H12N5O13P3 + DUDP C9H11N2O11P2 <-> ADP C10H12N5O10P2 + DUTP C9H11N2O14P3  (cytosol)

30. Ribonucleoside-diphosphate reductase (UDP) (RNDR4), EC 1.17.4.1
   Reduced thioredoxin + UDP C9H11N2O12P2 -> H2O + Oxidized thioredoxin + DUDP C9H11N2O11P2  (cytosol)

31. Ap4A hydrolase (AP4AH), EC 3.6.1.41
   P1,P4-Bis(5'-adenosyl) tetraphosphate + H2O -> 2 ADP C10H12N5O10P2 + 2 H+  (cytosol)

32. Ap5A hydrolase (AP5AH), EC 3.6.1.61
   P1,P5-Bis(5'-adenosyl) pentaphosphate + H2O -> ATP C10H12N5O13P3 + ADP C10H12N5O10P2 + 2 H+  (cytosol)

33. Deoxyadenosine deaminase (DADA), EC 3.5.4.4
   dad-2 + H2O + H+ -> Deoxyinosine + Ammonium  (cytosol)

34. Gp4G hydrolase (GP4GH)
   P1,P4-Bis(5'-guanosyl) tetraphosphate + H2O -> 2 H+ + 2 GDP C10H12N5O11P2  (cytosol)

35. Nucleoside-diphosphate kinase (ATP:GDP) (NDPK1), EC 2.7.4.6
   ATP C10H12N5O13P3 + GDP C10H12N5O11P2 <-> ADP C10H12N5O10P2 + GTP C10H12N5O14P3  (cytosol)

36. Nucleoside-diphosphate kinase (ATP:dTDP) (NDPK4), EC 2.7.4.6
   ATP C10H12N5O13P3 + DTDP C10H13N2O11P2 <-> ADP C10H12N5O10P2 + DTTP C10H13N2O14P3  (cytosol)

37. 5'-nucleotidase (AMP) (NTD7), EC 3.1.3.5
   AMP C10H12N5O7P + H2O -> Adenosine + Phosphate  (cytosol)

38. Adenosine deaminase (ADA), EC 3.5.4.4
   Adenosine + H2O + H+ -> Inosine + Ammonium  (cytosol)

39. Adenosine kinase (ADNK1), EC 2.7.1.20, 2.7.1.74
   Adenosine + ATP C10H12N5O13P3 -> ADP C10H12N5O10P2 + H+ + AMP C10H12N5O7P  (cytosol)

40. Nucleoside triphosphate pyrophosphorylase (gtp) (NTPP2), EC 3.6.1.-, 3.6.1.8, 3.6.1.9
   GTP C10H12N5O14P3 + H2O -> H+ + GMP C10H12N5O8P + Diphosphate  (cytosol)

41. Nucleoside triphosphate pyrophosphorylase (atp) (NTPP6), EC 3.6.1.8, 3.6.1.9
   ATP C10H12N5O13P3 + H2O -> H+ + Diphosphate + AMP C10H12N5O7P  (cytosol)

42. Nucleoside triphosphate tripolyhydrolase (NTPTP2)
   GTP C10H12N5O14P3 + H2O -> Guanosine + Inorganic triphosphate  (cytosol)

43. Guanosine kinase (GSNK), EC 2.7.1.73
   ATP C10H12N5O13P3 + Guanosine -> ADP C10H12N5O10P2 + H+ + GMP C10H12N5O8P  (cytosol)

44. Ribonucleoside-diphosphate reductase (ADP) (RNDR1), EC 1.17.4.1
   ADP C10H12N5O10P2 + Reduced thioredoxin -> H2O + Oxidized thioredoxin + DADP C10H12N5O9P2  (cytosol)

45. Deoxyadenylate kinase (DADK), EC 2.7.4.11, 2.7.4.13, 2.7.4.3
   ATP C10H12N5O13P3 + DAMP C10H12N5O6P <-> ADP C10H12N5O10P2 + DADP C10H12N5O9P2  (cytosol)

46. Nucleoside-diphosphate kinase (ATP:dADP) (NDPK8), EC 2.7.4.6
   ATP C10H12N5O13P3 + DADP C10H12N5O9P2 <-> ADP C10H12N5O10P2 + DATP C10H12N5O12P3  (cytosol)

47. Nucleoside triphosphate pyrophosphorylase (datp) (NTPP5), EC 3.6.1.19, 3.6.1.9
   DATP C10H12N5O12P3 + H2O -> H+ + DAMP C10H12N5O6P + Diphosphate  (cytosol)

48. Ribonucleoside triphosphate reductase  ATP (RNTR1), EC 1.17.4.2
   ATP C10H12N5O13P3 + Reduced thioredoxin -> H2O + DATP C10H12N5O12P3 + Oxidized thioredoxin  (cytosol)

49. Ribonucleoside triphosphate reductase  GTP (RNTR2), EC 1.17.4.2
   GTP C10H12N5O14P3 + Reduced thioredoxin -> H2O + Oxidized thioredoxin + DGTP C10H12N5O13P3  (cytosol)

50. Nucleoside-diphosphate kinase (ATP:dGDP) (NDPK5), EC 2.7.4.6
   ATP C10H12N5O13P3 + DGDP C10H12N5O10P2 <-> ADP C10H12N5O10P2 + DGTP C10H12N5O13P3  (cytosol)

51. Nucleoside triphosphate pyrophosphorylase (dgtp) (NTPP1), EC 3.6.1.-, 3.6.1.19, 3.6.1.9
   DGTP C10H12N5O13P3 + H2O -> DGMP C10H12N5O7P + H+ + Diphosphate  (cytosol)

52. Deoxyguanylate kinase (dGMP:ATP) (DGK1), EC 2.7.4.12, 2.7.4.13, 2.7.4.8
   ATP C10H12N5O13P3 + DGMP C10H12N5O7P <-> ADP C10H12N5O10P2 + DGDP C10H12N5O10P2  (cytosol)

53. 5'-nucleotidase (dGMP) (NTD8), EC 3.1.3.5, 3.1.3.89
   DGMP C10H12N5O7P + H2O -> Deoxyguanosine + Phosphate  (cytosol)

54. Nucleoside triphosphate tripolyhydrolase (NTPTP1), EC 3.1.5.1
   DGTP C10H12N5O13P3 + H2O -> Deoxyguanosine + Inorganic triphosphate  (cytosol)

55. CMP nucleosidase (CMPN), EC 3.2.2.10
   CMP C9H12N3O8P + H2O -> Cytosine + Alpha-D-Ribose 5-phosphate  (cytosol)

56. Cytidine deaminase (CYTD), EC 3.5.4.5
   Cytidine + H2O + H+ -> Uridine + Ammonium  (cytosol)

57. Cytidine kinase (GTP) (CYTDK2), EC 2.7.1.213, 2.7.1.48
   Cytidine + GTP C10H12N5O14P3 -> H+ + CMP C9H12N3O8P + GDP C10H12N5O11P2  (cytosol)

58. Cytidylate kinase (CMP) (CYTK1), EC 2.7.4.14, 2.7.4.25
   ATP C10H12N5O13P3 + CMP C9H12N3O8P <-> ADP C10H12N5O10P2 + CDP C9H12N3O11P2  (cytosol)

59. Nucleoside-diphosphate kinase (ATP:CDP) (NDPK3), EC 2.7.4.6
   ATP C10H12N5O13P3 + CDP C9H12N3O11P2 <-> ADP C10H12N5O10P2 + CTP C9H12N3O14P3  (cytosol)

60. Nucleoside triphosphate pyrophosphorylase (ctp) (NTPP4), EC 3.6.1.65, 3.6.1.8, 3.6.1.9
   CTP C9H12N3O14P3 + H2O -> H+ + Diphosphate + CMP C9H12N3O8P  (cytosol)

61. 5'-nucleotidase (CMP) (NTD4), EC 3.1.3.5, 3.1.3.91
   CMP C9H12N3O8P + H2O -> Phosphate + Cytidine  (cytosol)

62. Ribonucleoside triphosphate reductase  CTP (RNTR3), EC 1.17.4.2
   CTP C9H12N3O14P3 + Reduced thioredoxin -> H2O + DCTP C9H12N3O13P3 + Oxidized thioredoxin  (cytosol)

63. DCTP deaminase (DCTPD), EC 3.5.4.13
   DCTP C9H12N3O13P3 + H2O + H+ -> Ammonium + DUTP C9H11N2O14P3  (cytosol)

64. Nucleoside-diphosphate kinase (ATP:dCDP) (NDPK7), EC 2.7.4.6
   ATP C10H12N5O13P3 + DCDP C9H12N3O10P2 <-> ADP C10H12N5O10P2 + DCTP C9H12N3O13P3  (cytosol)

65. Nucleoside triphosphate pyrophosphorylase (dctp) (NTPP3), EC 3.6.1.12, 3.6.1.65, 3.6.1.9
   DCTP C9H12N3O13P3 + H2O -> H+ + Diphosphate + DCMP C9H12N3O7P  (cytosol)

66. 5'-nucleotidase (dCMP) (NTD3), EC 3.1.3.5, 3.1.3.89
   DCMP C9H12N3O7P + H2O -> Deoxycytidine + Phosphate  (cytosol)

67. Ribonucleoside-diphosphate reductase (CDP) (RNDR3), EC 1.17.4.1
   CDP C9H12N3O11P2 + Reduced thioredoxin -> DCDP C9H12N3O10P2 + H2O + Oxidized thioredoxin  (cytosol)

68. 5'-nucleotidase (dTMP) (NTD5), EC 3.1.3.35, 3.1.3.5, 3.1.3.89
   DTMP C10H13N2O8P + H2O -> Thymidine C10H14N2O5 + Phosphate  (cytosol)

69. Thymidine kinase (ATP:thymidine) (TMDK1), EC 2.7.1.145, 2.7.1.21
   ATP C10H12N5O13P3 + Thymidine C10H14N2O5 -> ADP C10H12N5O10P2 + H+ + DTMP C10H13N2O8P  (cytosol)